Glutamate metabolism in an organism or community that the file does not name
Subsystem of E. coli iJR904 (bioasp/meneco-pp), a genome-scale metabolic model of an organism or community that the file does not name. It holds 5 reactions.
The model file names no subsystems; reactions are grouped by the subsystem or pathway that their identifiers have in BiGG, VMH, KEGG or MetaCyc, so a group may be only a fragment of its pathway.

1. Glutamine synthetase, EC 6.3.1.2
   ATP C10H12N5O13P3 + glu-L + Ammonium -> ADP C10H12N5O10P2 + H+ + Phosphate + gln-L  (cytosol)

2. Glutaminase, EC 1.4.1.13, 1.4.7.1, 3.5.1.2
   gln-L + H2O -> glu-L + Ammonium  (cytosol)

3. Glutamate Decarboxylase, EC 4.1.1.15
   glu-L + H+ -> CO2 + 4-Aminobutanoate  (cytosol)

4. Glutamate dehydrogenase (NADP), EC 1.4.1.13, 1.4.1.3, 1.4.1.4
   glu-L + H2O + NADP+ <-> H+ + 2-Oxoglutarate + NADPH + Ammonium  (cytosol)

5. Glutamate synthase (NADPH), EC 1.4.1.13
   2-Oxoglutarate + gln-L + H+ + NADPH -> NADP+ + 2 glu-L  (cytosol)